alpha-Linolenic acid metabolism in [Eubacterium] sp. CAG:251 / [Clostridium] sp. A254.MGS-251 (metagenomic species pangenome msp_0277)
Subsystem of Gut microbiome atlas model msp_0277, a genome-scale metabolic model of [Eubacterium] sp. CAG:251 / [Clostridium] sp. A254.MGS-251 (metagenomic species pangenome msp_0277). It holds 3 reactions.
The model file names no subsystems; reactions are grouped by the subsystem or pathway that their identifiers have in BiGG, VMH, KEGG or MetaCyc, so a group may be only a fragment of its pathway.

- H2O + trans-2-Enoyl-OPC8-CoA => 3-Hydroxy-OPC8-CoA in the cytosol. rxn07679 (EC 4.2.1.17, 4.2.1.74), no gene assigned.
- H2O + trans-2-Enoyl-OPC6-CoA => 3-Hydroxy-OPC6-CoA in the cytosol. rxn07683 (EC 4.2.1.17, 4.2.1.74), no gene assigned.
- H2O + trans-2-Enoyl-OPC4-CoA => 3-Hydroxy-OPC4-CoA in the cytosol. rxn07687 (EC 4.2.1.17, 4.2.1.74), no gene assigned.